A KEGG organism pathway
Organism: Physeter macrocephalus (sperm whale) (Eukaryotes > Animals > Mammals > Artiodactyla)
Projected from a reference pathway through KEGG orthologs, so not all of it need apply to this organism.

Reactions:
* Sulfate => Adenylyl sulfate. ATP + Sulfate <=> Diphosphate + Adenylyl sulfate (R00529, EC 2.7.7.4). Catalysed by 3'-phosphoadenosine 5'-phosphosulfate synthase: PAPSS2 (102982406), PAPSS1 (102993360).
* Adenylyl sulfate => 3'-Phosphoadenylyl sulfate. ATP + Adenylyl sulfate <=> ADP + 3'-Phosphoadenylyl sulfate (R00509, EC 2.7.1.25). Catalysed by 3'-phosphoadenosine 5'-phosphosulfate synthase: PAPSS2, PAPSS1.

This pathway is Sulfur cycle - Physeter macrocephalus (sperm whale).
KEGG pathway pcad01320
Class: Pathway map

Sulfur is one of the six most common chemical elements CHNOPS that constitute living organisms. This map shows a biogeochemical cycle of sulfur compounds and how different microorganisms are responsible for chemical transformations under different environments including atmospheric, hydrospheric and lithospheric environments. Details of chemical reactions and responsible enzymes are shown in map00920 for Sulfur metabolism. Here chemical transformations are represented by KEGG modules, including sulfur reduction from elemental sulfur to hydrogen sulfide by sulfur-reducing bacteria and archaea, sulfide oxidation from hydrogen sulfide to elemental sulfur by sulfur-oxidizing phototrophs, sulfur oxidataion from thiosulfate to sulfate by sulfur-oxidizing chemotrophs, dissimilatory sulfate reduction by sulfate-reducing bacteria and archaea, and assimilatory sulfate reduction by both prokaryotes and eukaryotes excluding animals.
